Glycerolipid metabolism in Chlamydia trachomatis IU888
Subsystem of 1260223.3 (emmamglass/Bacterial_Pathogens_GENRE_Database), a genome-scale metabolic model of Chlamydia trachomatis IU888. It holds 3 reactions and 5 genes.
The model file names no subsystems; reactions are grouped by the subsystem or pathway that their identifiers have in BiGG, VMH, KEGG or MetaCyc, so a group may be only a fragment of its pathway.
Gene identifiers with a prefix, such as asu:Asuc_1643, appear to be sequence matches in KEGG and can belong to other species.

reaction | equation | compartment | EC | gene rule | PMID
Monoacylglycerol Acylhydrolase | Glyceride + H2O <=> Carboxylic acid + H+ + Glycerol | cytosol | 3.1.1.23, 3.1.1.79 | asu:Asuc_1643 | -
Acyl-Coa:1-Acyl-Sn-Glycerol-3-Phosphate 2-O-Acyltransferase | CoA + 2 H+ + 1,2-diacyl-sn-glycerol 3-phosphate <=> 1-Acyl-sn-glycerol 3-phosphate + Acyl-CoA | cytosol | 2.3.1.51 | ctrd:SOTOND1_00830 or ctrd:SOTOND1_00480 | -
acyl-CoA:sn-glycerol-3-phosphate 1-O-acyltransferase | Acyl-CoA + H+ + Glycerol-3-phosphate <=> 1-Acyl-sn-glycerol 3-phosphate + CoA | cytosol | 2.3.1.15 | ctrd:SOTOND1_00863 or ctr:CT_811 | -